A KEGG organism pathway
Organism: Borreliella burgdorferi B31 (Prokaryotes > Bacteria > Spirochaetota > Borreliella)
Projected from a reference pathway through KEGG orthologs, so not all of it need apply to this organism.

## Reactions
* 3-Oxohexanoyl-CoA <=> Butanoyl-CoA + Acetyl-CoA. Acetyl-CoA + Butanoyl-CoA <=> CoA + 3-Oxohexanoyl-CoA (R01177, EC 2.3.1.9). Catalysed by acetyl-CoA C-acetyltransferase: BB_0109.
* Acetoacetyl-CoA <=> Acetyl-CoA. 2 Acetyl-CoA <=> CoA + Acetoacetyl-CoA (R00238, EC 2.3.1.9). Catalysed by acetyl-CoA C-acetyltransferase: BB_0109.
* Hexadecanoic acid => Palmitoyl-CoA. ATP + Hexadecanoic acid + CoA <=> AMP + Palmitoyl-CoA + Diphosphate (R01280, EC 6.2.1.3). Catalysed by long-chain-fatty-acid---CoA ligase: BB_0137, BB_0593.

This pathway is Fatty acid metabolism - Borreliella burgdorferi B31.
KEGG pathway bbu01212
Class: Pathway map

## Modules complete in this genome
* beta-Oxidation, acyl-CoA synthesis (M00086)
